AGORA 1.03 Acinetobacter junii SH205: Tyrosine metabolism
Organism: Acinetobacter junii SH205
6 reactions and 2 genes.

1. Arogenate dehydrogenase (NAD+)
   L-Arogenate + NAD+ ⇌ CO2 + NADH + L-tyrosine  (cytosol)
   Genes: 575587.3.peg.697

2. Tyrosine Transaminase, EC 2.6.1.1, 2.6.1.5, 2.6.1.57
   2-Oxoglutarate + L-tyrosine ⇌ 3-(4-hydroxyphenyl)pyruvate + L-glutamate(1-)  (cytosol)
   Genes: 575587.3.peg.1768

3. indolepyruvate ferredoxin oxidoreductase (hydroxyphenylpyvurate)
   3-(4-hydroxyphenyl)pyruvate + CoA + Oxidized ferredoxin + H+ ⇌ CO2 + Reduced ferredoxin + 4-Hydroxyphenylacetyl-CoA  (cytosol)

4. phenylacetate-CoA ligase (hydroxyphenylacetate)
   4-hydroxyphenylacetate + ATP + CoA ⇌ AMP + 4-Hydroxyphenylacetyl-CoA + Diphosphate  (cytosol)

5. prephenate dehydrogenase, EC 1.3.1.12
   NAD+ + Prephenate → 3-(4-hydroxyphenyl)pyruvate + CO2 + NADH  (cytosol)
   Genes: 575587.3.peg.697

6. PrephenateNADP+ oxidoreductase(decarboxylating), EC 1.3.1.13
   NADP+ + Prephenate → 3-(4-hydroxyphenyl)pyruvate + CO2 + NADPH  (cytosol)
   Genes: 575587.3.peg.697

Genes: 575587.3.peg.697, 575587.3.peg.1768